Inorganic Sulfur Assimilation in Gluconobacter oxydans 621H
Subsystem of Gluconobacter oxydans 621H SEED model (ModelSEED/ProjectNotebooks), a genome-scale metabolic model of Gluconobacter oxydans 621H. It holds 6 reactions and 5 genes.

reaction | equation | compartment | EC | gene rule | PMID
rxn00379: ATP:sulfate adenylyltransferase | ATP + Sulfate + H+ ⇌ PPi + APS | cytosol | 2.7.7.4 | peg.899 and peg.900 | -
rxn00361: ATP:adenylylsulfate 3'-phosphotransferase | ATP + APS ⇌ ADP + 3-phosphoadenylylsulfate | cytosol | 2.7.1.25 | peg.899 | -
rxn05239: adenosine 3',5'-bisphosphate,sulfite:oxidized-thioredoxin oxidoreductase | 3-phosphoadenylylsulfate + trdrd → Adenosine 3-5-bisphosphate + Sulfite + trdox | cytosol | 1.8.4.8 | peg.901 | -
rxn00623: hydrogen-sulfide:NADP+ oxidoreductase | 3 NADPH + 4 H+ + Sulfite → 3 H2O + 3 NADP + H2S | cytosol | 1.8.1.2 | peg.1160 | -
rxn05256: APSPTi | APS + trdrd → AMP + Sulfite + trdox | cytosol | 1.8.4.10 | peg.901 | -
rxn05937: Ferredoxin:NADP+ oxidoreductase | NADP + H+ + Reducedferredoxin ⇌ NADPH + Oxidizedferredoxin | cytosol | 1.18.1.2 | peg.1703 | -

Genes: peg.901, peg.899, peg.1160, peg.900, peg.1703